AGORA2 Staphylococcus aureus M1256: Pyrimidine catabolism
Organism: Staphylococcus aureus M1256
10 reactions and 4 genes.

- dCMP + H2O + H+ <=> dUMP + Ammonium in the cytosol. DCMP Deaminase (EC 3.5.4.12), encoded by WWG_RS11830. Rhea 22927; KEGG R01663; MetaNetX MNXR97185.
- dUMP + H2O => Deoxyuridine + phosphate in the cytosol. 5-Nucleotidase (dUMP) (EC 3.1.3.5, 3.1.3.89), encoded by WWG_RS05935. Rhea 29358; KEGG R02102; MetaNetX MNXR102028.
- H2O + UMP => phosphate + Uridine in the cytosol. 5-Nucleotidase (UMP) (EC 3.1.3.5), encoded by WWG_RS05935. Rhea 29362; KEGG R00963; MetaNetX MNXR102032.
- phosphate + Uridine <=> alpha-D-Ribose 1-phosphate + uracil in the cytosol. Pyrimidine-Nucleoside Phosphorylase (Uracil) (EC 2.4.2.2, 2.4.2.3), encoded by WWG_RS08905. Rhea 24391; KEGG R01876; MetaNetX MNXR103377.
- cytosine + alpha-D-Ribose 1-phosphate <=> Cytidine + phosphate in the cytosol. pyrimidine nucleoside phosphorylase cytosine (EC 2.4.2.2), encoded by WWG_RS08905. MetaNetX MNXR4547.
- Cytidine + H2O + H+ => Ammonium + Uridine in the cytosol. Cytidine Deaminase (EC 3.5.4.5), encoded by WWG_RS11930. Rhea 16072; KEGG R01878; MetaNetX MNXR97039.
- dCMP + H2O => Deoxycytidine + phosphate in the cytosol. 5-Nucleotidase (dCMP) (EC 3.1.3.5, 3.1.3.89), encoded by WWG_RS05935. Rhea 29366; KEGG R01664; MetaNetX MNXR102033.
- Deoxycytidine + H2O + H+ => Deoxyuridine + Ammonium in the cytosol. Deoxycytidine Deaminase (EC 3.5.4.5), encoded by WWG_RS11930. Rhea 13436; KEGG R02485; MetaNetX MNXR97207.
- CMP + H2O => Cytidine + phosphate in the cytosol. 5-Nucleotidase (CMP) (EC 3.1.3.5, 3.1.3.91), encoded by WWG_RS05935. Rhea 29370; KEGG R00511; MetaNetX MNXR102034.
- dTMP + H2O => phosphate + Thymidine in the cytosol. 5-Nucleotidase (dTMP) (EC 3.1.3.35, 3.1.3.5, 3.1.3.89), encoded by WWG_RS05935. Rhea 11083; KEGG R01569; MetaNetX MNXR102035.